Reactions with no subsystem in Saccharomyces cerevisiae S288C (part 33 of 122)
Subsystem of modelSCE_COL (edkerk/pcSecYeastSpecies), a genome-scale metabolic model of Saccharomyces cerevisiae S288C. It holds 21256 reactions and 874 genes.

reaction | equation | compartment | EC | gene rule | PMID
r_YHR072W_subunit_degradation | 950 H2O + 950 ATP + YHR072W_subunit -> 950 H+ + 950 phosphate + 51 L-glutamate + 16 L-methionine + 45 L-alanine + 21 L-glutamine + 950 ADP + 30 L-aspartate + 48 L-glycine + 31 L-arginine + 28 L-asparagine + 51 L-serine + 15 L-cysteine + 20 L-histidine + 42 L-isoleucine + 41 L-proline + 43 L-threonine + 17 L-tryptophan + 40 L-tyrosine + 66 L-leucine + 41 L-lysine + 42 L-phenylalanine + 44 L-valine | cytoplasm | - | - | -
YHR072W_s_COPII_normal_ERGL1A_sec_Sec12p_Sar1p_Sec23p_Sec24p_Erv29p_Bet1p_Bos1p_complex Pre budding complex forming for soluble proteins | H2O + GTP + YHR072W -> H+ + phosphate + GDP + YHR072W_COP_coated | endoplasmic reticulum | - | - | -
YHR072W Mature | YHR072W -> YHR072W_mature | Golgi | - | - | -
YHR072W_mature_GLER3_final demand | YHR072W_mature -> YHR072W_folding | endoplasmic reticulum | - | - | -
YHR074W folding into n | YHR074W_peptide -> YHR074W_folding | nucleus | - | - | -
YHR074W Misfolding | YHR074W_folding -> YHR074W_misfolding | nucleus | - | - | -
YHR074W Misfolding | YHR074W_misfolding -> YHR074W_subunit | nucleus | - | - | -
YHR079C_degradation_misfolding_c | YHR079C_misfolding -> YHR079C_subunit | cytoplasm | - | - | -
r_YHR079C_subunit_degradation | 1426 H2O + 1426 ATP + YHR079C_subunit -> 1426 H+ + 1426 phosphate + 72 L-glutamate + 25 L-methionine + 40 L-alanine + 33 L-glutamine + 1426 ADP + 72 L-aspartate + 54 L-glycine + 57 L-arginine + 68 L-asparagine + 114 L-serine + 13 L-cysteine + 25 L-histidine + 80 L-isoleucine + 54 L-proline + 48 L-threonine + 8 L-tryptophan + 39 L-tyrosine + 118 L-leucine + 72 L-lysine + 51 L-phenylalanine + 55 L-valine | cytoplasm | - | - | -
YHR079C M8 GLNG Golgi N linked glycosylation I sec Och1p complex | 4 GDP-alpha-D-mannose + YHR079C_M8 -> 4 GDP + YHR079C_M8_GNG_G1 | Golgi | - | - | -
YHR079C M8 GLNG Golgi N linked glycosylation II sec MPOLI complex | 36 GDP-alpha-D-mannose + YHR079C_M8_GNG_G1 -> 36 GDP + YHR079C_M8_GNG_G2 | Golgi | - | - | -
YHR079C M8 GLNG Golgi N linked glycosylation III sec MPoLII complex | 120 GDP-alpha-D-mannose + YHR079C_M8_GNG_G2 -> 120 GDP + YHR079C_M8_GNG_G3 | Golgi | - | - | -
YHR079C M8 GLNG Golgi N linked glycosylation II sec Mnn1p Mnn2p Mnn5p complex | 4 GDP-alpha-D-mannose + YHR079C_M8_GNG_G3 -> 4 GDP + YHR079C_M8_GNG_G4 | Golgi | - | - | -
YHR079C_M8_GNG_G4 Mature | YHR079C_M8_GNG_G4 -> YHR079C_M8_GNG_G4_mature | Golgi | - | - | -
YHR091C folding into m | YHR091C_peptide -> YHR091C_folding | mitochondrion | - | - | -
YHR091C Misfolding | YHR091C_folding -> YHR091C_misfolding | mitochondrion | - | - | -
YHR091C Misfolding | YHR091C_misfolding -> YHR091C_subunit | mitochondrion | - | - | -
YHR092C_degradation_misfolding_c | YHR092C_misfolding -> YHR092C_subunit | cytoplasm | - | - | -
r_YHR092C_subunit_degradation | 748 H2O + 748 ATP + YHR092C_subunit -> 748 H+ + 748 phosphate + 28 L-glutamate + 21 L-methionine + 41 L-alanine + 14 L-glutamine + 748 ADP + 21 L-aspartate + 53 L-glycine + 18 L-arginine + 22 L-asparagine + 40 L-serine + 13 L-cysteine + 5 L-histidine + 43 L-isoleucine + 22 L-proline + 36 L-threonine + 13 L-tryptophan + 26 L-tyrosine + 39 L-leucine + 29 L-lysine + 42 L-phenylalanine + 51 L-valine | cytoplasm | - | - | -
YHR092C M8 GLNG Golgi N linked glycosylation I sec Och1p complex | GDP-alpha-D-mannose + YHR092C_M8 -> GDP + YHR092C_M8_GNG_G1 | Golgi | - | - | -
YHR092C M8 GLNG Golgi N linked glycosylation II sec MPOLI complex | 9 GDP-alpha-D-mannose + YHR092C_M8_GNG_G1 -> 9 GDP + YHR092C_M8_GNG_G2 | Golgi | - | - | -
YHR092C M8 GLNG Golgi N linked glycosylation III sec MPoLII complex | 30 GDP-alpha-D-mannose + YHR092C_M8_GNG_G2 -> 30 GDP + YHR092C_M8_GNG_G3 | Golgi | - | - | -
YHR092C M8 GLNG Golgi N linked glycosylation II sec Mnn1p Mnn2p Mnn5p complex | GDP-alpha-D-mannose + YHR092C_M8_GNG_G3 -> GDP + YHR092C_M8_GNG_G4 | Golgi | - | - | -
YHR092C_M8_GNG_G4 Mature | YHR092C_M8_GNG_G4 -> YHR092C_M8_GNG_G4_mature | Golgi | - | - | -
YHR094C_degradation_misfolding_c | YHR094C_misfolding -> YHR094C_subunit | cytoplasm | - | - | -
r_YHR094C_subunit_degradation | 741 H2O + 741 ATP + YHR094C_subunit -> 741 H+ + 741 phosphate + 22 L-glutamate + 25 L-methionine + 37 L-alanine + 17 L-glutamine + 741 ADP + 18 L-aspartate + 54 L-glycine + 21 L-arginine + 22 L-asparagine + 48 L-serine + 18 L-cysteine + 6 L-histidine + 42 L-isoleucine + 24 L-proline + 29 L-threonine + 12 L-tryptophan + 29 L-tyrosine + 35 L-leucine + 20 L-lysine + 42 L-phenylalanine + 50 L-valine | cytoplasm | - | - | -
YHR094C M8 GLNG Golgi N linked glycosylation I sec Och1p complex | GDP-alpha-D-mannose + YHR094C_M8 -> GDP + YHR094C_M8_GNG_G1 | Golgi | - | - | -
YHR094C M8 GLNG Golgi N linked glycosylation II sec MPOLI complex | 9 GDP-alpha-D-mannose + YHR094C_M8_GNG_G1 -> 9 GDP + YHR094C_M8_GNG_G2 | Golgi | - | - | -
YHR094C M8 GLNG Golgi N linked glycosylation III sec MPoLII complex | 30 GDP-alpha-D-mannose + YHR094C_M8_GNG_G2 -> 30 GDP + YHR094C_M8_GNG_G3 | Golgi | - | - | -
YHR094C M8 GLNG Golgi N linked glycosylation II sec Mnn1p Mnn2p Mnn5p complex | GDP-alpha-D-mannose + YHR094C_M8_GNG_G3 -> GDP + YHR094C_M8_GNG_G4 | Golgi | - | - | -
YHR094C_M8_GNG_G4 Mature | YHR094C_M8_GNG_G4 -> YHR094C_M8_GNG_G4_mature | Golgi | - | - | -
YHR096C_degradation_misfolding_c | YHR096C_misfolding -> YHR096C_subunit | cytoplasm | - | - | -
r_YHR096C_subunit_degradation | 769 H2O + 769 ATP + YHR096C_subunit -> 769 H+ + 769 phosphate + 31 L-glutamate + 22 L-methionine + 32 L-alanine + 18 L-glutamine + 769 ADP + 18 L-aspartate + 53 L-glycine + 26 L-arginine + 24 L-asparagine + 49 L-serine + 15 L-cysteine + 2 L-histidine + 39 L-isoleucine + 23 L-proline + 41 L-threonine + 12 L-tryptophan + 30 L-tyrosine + 45 L-leucine + 25 L-lysine + 41 L-phenylalanine + 47 L-valine | cytoplasm | - | - | -
YHR096C M8 GLNG Golgi N linked glycosylation I sec Och1p complex | 2 GDP-alpha-D-mannose + YHR096C_M8 -> 2 GDP + YHR096C_M8_GNG_G1 | Golgi | - | - | -
YHR096C M8 GLNG Golgi N linked glycosylation II sec MPOLI complex | 18 GDP-alpha-D-mannose + YHR096C_M8_GNG_G1 -> 18 GDP + YHR096C_M8_GNG_G2 | Golgi | - | - | -
YHR096C M8 GLNG Golgi N linked glycosylation III sec MPoLII complex | 60 GDP-alpha-D-mannose + YHR096C_M8_GNG_G2 -> 60 GDP + YHR096C_M8_GNG_G3 | Golgi | - | - | -
YHR096C M8 GLNG Golgi N linked glycosylation II sec Mnn1p Mnn2p Mnn5p complex | 2 GDP-alpha-D-mannose + YHR096C_M8_GNG_G3 -> 2 GDP + YHR096C_M8_GNG_G4 | Golgi | - | - | -
YHR096C_M8_GNG_G4 Mature | YHR096C_M8_GNG_G4 -> YHR096C_M8_GNG_G4_mature | Golgi | - | - | -
YHR100C folding into m | YHR100C_peptide -> YHR100C_folding | mitochondrion | - | - | -
YHR100C Misfolding | YHR100C_folding -> YHR100C_misfolding | mitochondrion | - | - | -
YHR100C Misfolding | YHR100C_misfolding -> YHR100C_subunit | mitochondrion | - | - | -
YHR106W_DSB_PDI_BIP_NEFS_complex Formation of folding complex with Kar2ATP and disulfide bond formation | 8.575 H2O + 8.575 ATP + YHR106W -> 8.575 H+ + 8.575 phosphate + 8.575 ADP + YHR106W_Kar2ATPcplx | endoplasmic reticulum | - | - | -
YHR106W DSB ERAD sec Dsk2p Rad23p Uba1p complex | YHR106W_DSB_misf_G6 -> YHR106W_misfolding | cytoplasm | - | - | -
YHR106W_degradation_misfolding_c | YHR106W_misfolding -> YHR106W_subunit | cytoplasm | - | - | -
r_YHR106W_subunit_degradation | 444 H2O + 444 ATP + YHR106W_subunit -> 444 H+ + 444 phosphate + 24 L-glutamate + 11 L-methionine + 35 L-alanine + 9 L-glutamine + 444 ADP + 14 L-aspartate + 28 L-glycine + 16 L-arginine + 14 L-asparagine + 26 L-serine + 4 L-cysteine + 7 L-histidine + 26 L-isoleucine + 14 L-proline + 24 L-threonine + 2 L-tryptophan + 9 L-tyrosine + 23 L-leucine + 20 L-lysine + 14 L-phenylalanine + 23 L-valine | cytoplasm | - | - | -
YHR106W_DSB Mature | YHR106W_DSB -> YHR106W_DSB_mature | Golgi | - | - | -
YHR119W folding into n | YHR119W_peptide -> YHR119W_folding | nucleus | - | - | -
YHR119W Misfolding | YHR119W_folding -> YHR119W_misfolding | nucleus | - | - | -
YHR119W Misfolding | YHR119W_misfolding -> YHR119W_subunit | nucleus | - | - | -
YHR123W ERAD misfold sec Kar2p complex | 10 H2O + 10 ATP + YHR123W -> 10 H+ + 10 phosphate + 10 ADP + YHR123W_misf | endoplasmic reticulum | - | - | -
YHR123W_ERAD2B | YHR123W_misf -> YHR123W_misf_G1 | endoplasmic reticulum | - | - | -
YHR123W_ER no real function3 | YHR123W_misf_G1 -> YHR123W_misf_G2 | endoplasmic reticulum | - | - | -
YHR123W_ER no real function4 | YHR123W_misf_G2 -> YHR123W_misf_G3 | endoplasmic reticulum | - | - | -
YHR123W_GPImisfoldII | YHR123W_misf_G3 -> YHR123W_misf_G4 | endoplasmic reticulum | - | - | -
YHR123W_Survaliancecplx formation of misfoled protein_Yos9p_Hrd3p_Hrd1p_Usa1p_Der1p | YHR123W_misf_G4 -> YHR123W_misf_G5 | endoplasmic reticulum | - | - | -
YHR123W_cycle_accumulation | YHR123W_misf -> YHR123W_misf2 | endoplasmic reticulum | - | - | -
YHR123W cycle accumulation sec acc kar2p complex | 100 H2O + 100 ATP + YHR123W_misf2 -> 100 H+ + 100 phosphate + 100 ADP + YHR123W_misfolding_acc | endoplasmic reticulum | - | - | -
YHR123W ERAD sec Dsk2p Rad23p Uba1p complex | YHR123W_misf_G6 -> YHR123W_misfolding | cytoplasm | - | - | -
YHR123W_degradation_misfolding_c | YHR123W_misfolding -> YHR123W_subunit | cytoplasm | - | - | -
r_YHR123W_subunit_degradation | 508 H2O + 508 ATP + YHR123W_subunit -> 508 H+ + 508 phosphate + 12 L-glutamate + 12 L-methionine + 19 L-alanine + 11 L-glutamine + 508 ADP + 16 L-aspartate + 23 L-glycine + 9 L-arginine + 17 L-asparagine + 35 L-serine + 6 L-cysteine + 10 L-histidine + 36 L-isoleucine + 13 L-proline + 26 L-threonine + 8 L-tryptophan + 22 L-tyrosine + 44 L-leucine + 14 L-lysine + 33 L-phenylalanine + 26 L-valine | cytoplasm | - | - | -
YHR123W_COPII_TransM_ERGL1B_sec_Sec12p_Sar1p_Sec23p_Sec24p_Bet1p_Bos1p_complex Pre budding complex forming for soluble proteins | H2O + GTP + YHR123W -> H+ + phosphate + GDP + YHR123W_COP_coated | endoplasmic reticulum | - | - | -
YHR123W Mature | YHR123W -> YHR123W_mature | Golgi | - | - | -
YHR162W folding into m | YHR162W_peptide -> YHR162W_folding | mitochondrion | - | - | -
YHR162W Misfolding | YHR162W_folding -> YHR162W_misfolding | mitochondrion | - | - | -
YHR162W Misfolding | YHR162W_misfolding -> YHR162W_subunit | mitochondrion | - | - | -
YHR190W ERAD misfold sec Kar2p complex | 11 H2O + 11 ATP + YHR190W -> 11 H+ + 11 phosphate + 11 ADP + YHR190W_misf | endoplasmic reticulum | - | - | -
YHR190W_ERAD2B | YHR190W_misf -> YHR190W_misf_G1 | endoplasmic reticulum | - | - | -
YHR190W_ER no real function3 | YHR190W_misf_G1 -> YHR190W_misf_G2 | endoplasmic reticulum | - | - | -
YHR190W_ER no real function4 | YHR190W_misf_G2 -> YHR190W_misf_G3 | endoplasmic reticulum | - | - | -
YHR190W_GPImisfoldII | YHR190W_misf_G3 -> YHR190W_misf_G4 | endoplasmic reticulum | - | - | -
YHR190W sec Cue1p Ubc6p Ubc7p Hrd1p Hrd3p Der1p complex | YHR190W_misf_G4 -> YHR190W_misf_G5 | endoplasmic reticulum | - | - | -
YHR190W_ERADM2_sec_Cue1p_Ubc6p_Ubc7p_Doa10p_complex | YHR190W_misf_G4 -> YHR190W_misf_G5 | endoplasmic reticulum | - | - | -
YHR190W_cycle_accumulation | YHR190W_misf -> YHR190W_misf2 | endoplasmic reticulum | - | - | -
YHR190W cycle accumulation sec acc kar2p complex | 110 H2O + 110 ATP + YHR190W_misf2 -> 110 H+ + 110 phosphate + 110 ADP + YHR190W_misfolding_acc | endoplasmic reticulum | - | - | -
YHR190W ERAD sec Dsk2p Rad23p Uba1p complex | YHR190W_misf_G6 -> YHR190W_misfolding | cytoplasm | - | - | -
YHR190W_degradation_misfolding_c | YHR190W_misfolding -> YHR190W_subunit | cytoplasm | - | - | -
r_YHR190W_subunit_degradation | 577 H2O + 577 ATP + YHR190W_subunit -> 577 H+ + 577 phosphate + 33 L-glutamate + 12 L-methionine + 21 L-alanine + 18 L-glutamine + 577 ADP + 27 L-aspartate + 16 L-glycine + 18 L-arginine + 22 L-asparagine + 21 L-serine + 8 L-cysteine + 14 L-histidine + 32 L-isoleucine + 16 L-proline + 20 L-threonine + 3 L-tryptophan + 23 L-tyrosine + 64 L-leucine + 29 L-lysine + 22 L-phenylalanine + 26 L-valine | cytoplasm | - | - | -
YHR190W_COPII_TransM_ERGL1B_sec_Sec12p_Sar1p_Sec23p_Sec24p_Bet1p_Bos1p_complex Pre budding complex forming for soluble proteins | H2O + GTP + YHR190W -> H+ + phosphate + GDP + YHR190W_COP_coated | endoplasmic reticulum | - | - | -
YHR190W Mature | YHR190W -> YHR190W_mature | Golgi | - | - | -
YHR208W folding into m | YHR208W_peptide -> YHR208W_folding | mitochondrion | - | - | -
YHR208W Misfolding | YHR208W_folding -> YHR208W_misfolding | mitochondrion | - | - | -
YHR208W Misfolding | YHR208W_misfolding -> YHR208W_subunit | mitochondrion | - | - | -
YHR215W_degradation_misfolding_c | YHR215W_misfolding -> YHR215W_subunit | cytoplasm | - | - | -
r_YHR215W_subunit_degradation | 585 H2O + 585 ATP + YHR215W_subunit -> 585 H+ + 585 phosphate + 24 L-glutamate + 8 L-methionine + 25 L-alanine + 16 L-glutamine + 585 ADP + 33 L-aspartate + 30 L-glycine + 15 L-arginine + 32 L-asparagine + 36 L-serine + 9 L-cysteine + 9 L-histidine + 22 L-isoleucine + 13 L-proline + 37 L-threonine + 7 L-tryptophan + 27 L-tyrosine + 32 L-leucine + 24 L-lysine + 26 L-phenylalanine + 26 L-valine | cytoplasm | - | - | -
YHR215W M8 GLNG Golgi N linked glycosylation I sec Och1p complex | 10 GDP-alpha-D-mannose + YHR215W_M8 -> 10 GDP + YHR215W_M8_GNG_G1 | Golgi | - | - | -
YHR215W M8 GLNG Golgi N linked glycosylation II sec MPOLI complex | 90 GDP-alpha-D-mannose + YHR215W_M8_GNG_G1 -> 90 GDP + YHR215W_M8_GNG_G2 | Golgi | - | - | -
YHR215W M8 GLNG Golgi N linked glycosylation III sec MPoLII complex | 300 GDP-alpha-D-mannose + YHR215W_M8_GNG_G2 -> 300 GDP + YHR215W_M8_GNG_G3 | Golgi | - | - | -
YHR215W M8 GLNG Golgi N linked glycosylation II sec Mnn1p Mnn2p Mnn5p complex | 10 GDP-alpha-D-mannose + YHR215W_M8_GNG_G3 -> 10 GDP + YHR215W_M8_GNG_G4 | Golgi | - | - | -
YHR215W_M8_GNG_G4 Mature | YHR215W_M8_GNG_G4 -> YHR215W_M8_GNG_G4_mature | Golgi | - | - | -
YIL006W folding into m | YIL006W_peptide -> YIL006W_folding | mitochondrion | - | - | -
YIL006W Misfolding | YIL006W_folding -> YIL006W_misfolding | mitochondrion | - | - | -
YIL006W Misfolding | YIL006W_misfolding -> YIL006W_subunit | mitochondrion | - | - | -
YIL009W ERAD misfold sec Kar2p complex | 17 H2O + 17 ATP + YIL009W -> 17 H+ + 17 phosphate + 17 ADP + YIL009W_misf | endoplasmic reticulum | - | - | -
YIL009W_ERAD2B | YIL009W_misf -> YIL009W_misf_G1 | endoplasmic reticulum | - | - | -
YIL009W_ER no real function3 | YIL009W_misf_G1 -> YIL009W_misf_G2 | endoplasmic reticulum | - | - | -
YIL009W_ER no real function4 | YIL009W_misf_G2 -> YIL009W_misf_G3 | endoplasmic reticulum | - | - | -
YIL009W_GPImisfoldII | YIL009W_misf_G3 -> YIL009W_misf_G4 | endoplasmic reticulum | - | - | -
YIL009W_Survaliancecplx formation of misfoled protein_Yos9p_Hrd3p_Hrd1p_Usa1p_Der1p | YIL009W_misf_G4 -> YIL009W_misf_G5 | endoplasmic reticulum | - | - | -
YIL009W_cycle_accumulation | YIL009W_misf -> YIL009W_misf2 | endoplasmic reticulum | - | - | -
YIL009W cycle accumulation sec acc kar2p complex | 170 H2O + 170 ATP + YIL009W_misf2 -> 170 H+ + 170 phosphate + 170 ADP + YIL009W_misfolding_acc | endoplasmic reticulum | - | - | -
YIL009W ERAD sec Dsk2p Rad23p Uba1p complex | YIL009W_misf_G6 -> YIL009W_misfolding | cytoplasm | - | - | -
YIL009W_degradation_misfolding_c | YIL009W_misfolding -> YIL009W_subunit | cytoplasm | - | - | -
r_YIL009W_subunit_degradation | 902 H2O + 902 ATP + YIL009W_subunit -> 902 H+ + 902 phosphate + 49 L-glutamate + 19 L-methionine + 45 L-alanine + 13 L-glutamine + 902 ADP + 29 L-aspartate + 51 L-glycine + 28 L-arginine + 29 L-asparagine + 44 L-serine + 10 L-cysteine + 16 L-histidine + 56 L-isoleucine + 28 L-proline + 34 L-threonine + 11 L-tryptophan + 27 L-tyrosine + 52 L-leucine + 67 L-lysine + 28 L-phenylalanine + 59 L-valine | cytoplasm | - | - | -
YIL009W_s_COPII_normal_ERGL1A_sec_Sec12p_Sar1p_Sec23p_Sec24p_Erv29p_Bet1p_Bos1p_complex Pre budding complex forming for soluble proteins | H2O + GTP + YIL009W -> H+ + phosphate + GDP + YIL009W_COP_coated | endoplasmic reticulum | - | - | -
YIL009W Mature | YIL009W -> YIL009W_mature | Golgi | - | - | -
YIL010W_DSB_PDI_BIP_NEFS_complex Formation of folding complex with Kar2ATP and disulfide bond formation | 5.4 H2O + 5.4 ATP + YIL010W -> 5.4 H+ + 5.4 phosphate + 5.4 ADP + YIL010W_Kar2ATPcplx | endoplasmic reticulum | - | - | -
YIL010W DSB ERAD sec Dsk2p Rad23p Uba1p complex | YIL010W_DSB_misf_G6 -> YIL010W_misfolding | cytoplasm | - | - | -
YIL010W_degradation_misfolding_c | YIL010W_misfolding -> YIL010W_subunit | cytoplasm | - | - | -
r_YIL010W_subunit_degradation | 279 H2O + 279 ATP + YIL010W_subunit -> 279 H+ + 279 phosphate + 19 L-glutamate + 3 L-methionine + 14 L-alanine + 7 L-glutamine + 279 ADP + 10 L-aspartate + 10 L-glycine + 12 L-arginine + 11 L-asparagine + 20 L-serine + 2 L-cysteine + 3 L-histidine + 12 L-isoleucine + 12 L-proline + 8 L-threonine + 4 L-tyrosine + 18 L-leucine + 25 L-lysine + 10 L-phenylalanine + 16 L-valine | cytoplasm | - | - | -
YIL010W_DSB Mature | YIL010W_DSB -> YIL010W_DSB_mature | Golgi | - | - | -
YIL013C_degradation_misfolding_c | YIL013C_misfolding -> YIL013C_subunit | cytoplasm | - | - | -
r_YIL013C_subunit_degradation | 1834 H2O + 1834 ATP + YIL013C_subunit -> 1834 H+ + 1834 phosphate + 69 L-glutamate + 33 L-methionine + 80 L-alanine + 51 L-glutamine + 1834 ADP + 67 L-aspartate + 69 L-glycine + 50 L-arginine + 71 L-asparagine + 124 L-serine + 33 L-cysteine + 35 L-histidine + 98 L-isoleucine + 52 L-proline + 86 L-threonine + 20 L-tryptophan + 65 L-tyrosine + 143 L-leucine + 76 L-lysine + 98 L-phenylalanine + 92 L-valine | cytoplasm | - | - | -
YIL013C M8 GLNG Golgi N linked glycosylation I sec Och1p complex | 4 GDP-alpha-D-mannose + YIL013C_M8 -> 4 GDP + YIL013C_M8_GNG_G1 | Golgi | - | - | -
YIL013C M8 GLNG Golgi N linked glycosylation II sec MPOLI complex | 36 GDP-alpha-D-mannose + YIL013C_M8_GNG_G1 -> 36 GDP + YIL013C_M8_GNG_G2 | Golgi | - | - | -
YIL013C M8 GLNG Golgi N linked glycosylation III sec MPoLII complex | 120 GDP-alpha-D-mannose + YIL013C_M8_GNG_G2 -> 120 GDP + YIL013C_M8_GNG_G3 | Golgi | - | - | -
YIL013C M8 GLNG Golgi N linked glycosylation II sec Mnn1p Mnn2p Mnn5p complex | 4 GDP-alpha-D-mannose + YIL013C_M8_GNG_G3 -> 4 GDP + YIL013C_M8_GNG_G4 | Golgi | - | - | -
YIL013C_M8_GNG_G4 Mature | YIL013C_M8_GNG_G4 -> YIL013C_M8_GNG_G4_mature | Golgi | - | - | -
YIL023C_degradation_misfolding_c | YIL023C_misfolding -> YIL023C_subunit | cytoplasm | - | - | -
r_YIL023C_subunit_degradation | 422 H2O + 422 ATP + YIL023C_subunit -> 422 H+ + 422 phosphate + 11 L-glutamate + 10 L-methionine + 27 L-alanine + 11 L-glutamine + 422 ADP + 11 L-aspartate + 24 L-glycine + 7 L-arginine + 12 L-asparagine + 35 L-serine + 3 L-cysteine + 18 L-histidine + 27 L-isoleucine + 10 L-proline + 21 L-threonine + 2 L-tryptophan + 5 L-tyrosine + 38 L-leucine + 10 L-lysine + 22 L-phenylalanine + 22 L-valine | cytoplasm | - | - | -
YIL023C M8 GLNG Golgi N linked glycosylation I sec Och1p complex | 3 GDP-alpha-D-mannose + YIL023C_M8 -> 3 GDP + YIL023C_M8_GNG_G1 | Golgi | - | - | -
YIL023C M8 GLNG Golgi N linked glycosylation II sec MPOLI complex | 27 GDP-alpha-D-mannose + YIL023C_M8_GNG_G1 -> 27 GDP + YIL023C_M8_GNG_G2 | Golgi | - | - | -
YIL023C M8 GLNG Golgi N linked glycosylation III sec MPoLII complex | 90 GDP-alpha-D-mannose + YIL023C_M8_GNG_G2 -> 90 GDP + YIL023C_M8_GNG_G3 | Golgi | - | - | -
YIL023C M8 GLNG Golgi N linked glycosylation II sec Mnn1p Mnn2p Mnn5p complex | 3 GDP-alpha-D-mannose + YIL023C_M8_GNG_G3 -> 3 GDP + YIL023C_M8_GNG_G4 | Golgi | - | - | -
YIL023C_M8_GNG_G4 Mature | YIL023C_M8_GNG_G4 -> YIL023C_M8_GNG_G4_mature | Golgi | - | - | -
YIL043C ERAD misfold sec Kar2p complex | 7 H2O + 7 ATP + YIL043C -> 7 H+ + 7 phosphate + 7 ADP + YIL043C_misf | endoplasmic reticulum | - | - | -
YIL043C_ERAD2B | YIL043C_misf -> YIL043C_misf_G1 | endoplasmic reticulum | - | - | -
YIL043C_ER no real function3 | YIL043C_misf_G1 -> YIL043C_misf_G2 | endoplasmic reticulum | - | - | -
YIL043C_ER no real function4 | YIL043C_misf_G2 -> YIL043C_misf_G3 | endoplasmic reticulum | - | - | -
YIL043C_GPImisfoldII | YIL043C_misf_G3 -> YIL043C_misf_G4 | endoplasmic reticulum | - | - | -
YIL043C sec Cue1p Ubc6p Ubc7p Hrd1p Hrd3p Der1p complex | YIL043C_misf_G4 -> YIL043C_misf_G5 | endoplasmic reticulum | - | - | -
YIL043C_ERADM2_sec_Cue1p_Ubc6p_Ubc7p_Doa10p_complex | YIL043C_misf_G4 -> YIL043C_misf_G5 | endoplasmic reticulum | - | - | -
YIL043C_cycle_accumulation | YIL043C_misf -> YIL043C_misf2 | endoplasmic reticulum | - | - | -
YIL043C cycle accumulation sec acc kar2p complex | 70 H2O + 70 ATP + YIL043C_misf2 -> 70 H+ + 70 phosphate + 70 ADP + YIL043C_misfolding_acc | endoplasmic reticulum | - | - | -
YIL043C ERAD sec Dsk2p Rad23p Uba1p complex | YIL043C_misf_G6 -> YIL043C_misfolding | cytoplasm | - | - | -
YIL043C_degradation_misfolding_c | YIL043C_misfolding -> YIL043C_subunit | cytoplasm | - | - | -
r_YIL043C_subunit_degradation | 341 H2O + 341 ATP + YIL043C_subunit -> 341 H+ + 341 phosphate + 11 L-glutamate + 11 L-methionine + 12 L-alanine + 7 L-glutamine + 341 ADP + 18 L-aspartate + 22 L-glycine + 10 L-arginine + 10 L-asparagine + 15 L-serine + 2 L-cysteine + 8 L-histidine + 22 L-isoleucine + 17 L-proline + 16 L-threonine + L-tryptophan + 9 L-tyrosine + 21 L-leucine + 23 L-lysine + 10 L-phenylalanine + 19 L-valine | cytoplasm | - | - | -
YIL043C_COPII_TransM_ERGL1B_sec_Sec12p_Sar1p_Sec23p_Sec24p_Bet1p_Bos1p_complex Pre budding complex forming for soluble proteins | H2O + GTP + YIL043C -> H+ + phosphate + GDP + YIL043C_COP_coated | endoplasmic reticulum | - | - | -
YIL043C Mature | YIL043C -> YIL043C_mature | Golgi | - | - | -
YIL048W ERAD misfold sec Kar2p complex | 29 H2O + 29 ATP + YIL048W -> 29 H+ + 29 phosphate + 29 ADP + YIL048W_misf | endoplasmic reticulum | - | - | -
YIL048W_ERAD2B | YIL048W_misf -> YIL048W_misf_G1 | endoplasmic reticulum | - | - | -
YIL048W_ER no real function3 | YIL048W_misf_G1 -> YIL048W_misf_G2 | endoplasmic reticulum | - | - | -
YIL048W_ER no real function4 | YIL048W_misf_G2 -> YIL048W_misf_G3 | endoplasmic reticulum | - | - | -
YIL048W_GPImisfoldII | YIL048W_misf_G3 -> YIL048W_misf_G4 | endoplasmic reticulum | - | - | -
YIL048W sec Cue1p Ubc6p Ubc7p Hrd1p Hrd3p Der1p complex | YIL048W_misf_G4 -> YIL048W_misf_G5 | endoplasmic reticulum | - | - | -
YIL048W_ERADM2_sec_Cue1p_Ubc6p_Ubc7p_Doa10p_complex | YIL048W_misf_G4 -> YIL048W_misf_G5 | endoplasmic reticulum | - | - | -
YIL048W_cycle_accumulation | YIL048W_misf -> YIL048W_misf2 | endoplasmic reticulum | - | - | -
YIL048W cycle accumulation sec acc kar2p complex | 290 H2O + 290 ATP + YIL048W_misf2 -> 290 H+ + 290 phosphate + 290 ADP + YIL048W_misfolding_acc | endoplasmic reticulum | - | - | -
YIL048W ERAD sec Dsk2p Rad23p Uba1p complex | YIL048W_misf_G6 -> YIL048W_misfolding | cytoplasm | - | - | -
YIL048W_degradation_misfolding_c | YIL048W_misfolding -> YIL048W_subunit | cytoplasm | - | - | -
r_YIL048W_subunit_degradation | 1496 H2O + 1496 ATP + YIL048W_subunit -> 1496 H+ + 1496 phosphate + 60 L-glutamate + 26 L-methionine + 65 L-alanine + 41 L-glutamine + 1496 ADP + 73 L-aspartate + 47 L-glycine + 49 L-arginine + 60 L-asparagine + 104 L-serine + 17 L-cysteine + 29 L-histidine + 79 L-isoleucine + 37 L-proline + 79 L-threonine + 12 L-tryptophan + 44 L-tyrosine + 129 L-leucine + 68 L-lysine + 52 L-phenylalanine + 81 L-valine | cytoplasm | - | - | -
YIL048W_COPII_TransM_ERGL1B_sec_Sec12p_Sar1p_Sec23p_Sec24p_Bet1p_Bos1p_complex Pre budding complex forming for soluble proteins | H2O + GTP + YIL048W -> H+ + phosphate + GDP + YIL048W_COP_coated | endoplasmic reticulum | - | - | -
YIL048W Mature | YIL048W -> YIL048W_mature | Golgi | - | - | -
YIL066C_DSB_PDI_BIP_NEFS_complex Formation of folding complex with Kar2ATP and disulfide bond formation | 21.75 H2O + 21.75 ATP + YIL066C -> 21.75 H+ + 21.75 phosphate + 21.75 ADP + YIL066C_Kar2ATPcplx | endoplasmic reticulum | - | - | -
YIL066C DSB ERAD sec Dsk2p Rad23p Uba1p complex | YIL066C_DSB_misf_G6 -> YIL066C_misfolding | cytoplasm | - | - | -
YIL066C_degradation_misfolding_c | YIL066C_misfolding -> YIL066C_subunit | cytoplasm | - | - | -
r_YIL066C_subunit_degradation | 1129 H2O + 1129 ATP + YIL066C_subunit -> 1129 H+ + 1129 phosphate + 58 L-glutamate + 27 L-methionine + 70 L-alanine + 34 L-glutamine + 1129 ADP + 49 L-aspartate + 48 L-glycine + 39 L-arginine + 41 L-asparagine + 66 L-serine + 13 L-cysteine + 19 L-histidine + 58 L-isoleucine + 41 L-proline + 61 L-threonine + 12 L-tryptophan + 37 L-tyrosine + 67 L-leucine + 51 L-lysine + 31 L-phenylalanine + 48 L-valine | cytoplasm | - | - | -
YIL066C_DSB Mature | YIL066C_DSB -> YIL066C_DSB_mature | Golgi | - | - | -
YIL094C folding into m | YIL094C_peptide -> YIL094C_folding | mitochondrion | - | - | -
YIL094C Misfolding | YIL094C_folding -> YIL094C_misfolding | mitochondrion | - | - | -
YIL094C Misfolding | YIL094C_misfolding -> YIL094C_subunit | mitochondrion | - | - | -
YIL099W ERAD misfold sec Kar2p complex | 14 H2O + 14 ATP + YIL099W -> 14 H+ + 14 phosphate + 14 ADP + YIL099W_misf | endoplasmic reticulum | - | - | -
YIL099W_ERAD2B | YIL099W_misf -> YIL099W_misf_G1 | endoplasmic reticulum | - | - | -
YIL099W_ER no real function3 | YIL099W_misf_G1 -> YIL099W_misf_G2 | endoplasmic reticulum | - | - | -
YIL099W_ER no real function4 | YIL099W_misf_G2 -> YIL099W_misf_G3 | endoplasmic reticulum | - | - | -
YIL099W_GPImisfoldII | YIL099W_misf_G3 -> YIL099W_misf_G4 | endoplasmic reticulum | - | - | -
YIL099W_Survaliancecplx formation of misfoled protein_Yos9p_Hrd3p_Hrd1p_Usa1p_Der1p | YIL099W_misf_G4 -> YIL099W_misf_G5 | endoplasmic reticulum | - | - | -
YIL099W_cycle_accumulation | YIL099W_misf -> YIL099W_misf2 | endoplasmic reticulum | - | - | -
YIL099W cycle accumulation sec acc kar2p complex | 140 H2O + 140 ATP + YIL099W_misf2 -> 140 H+ + 140 phosphate + 140 ADP + YIL099W_misfolding_acc | endoplasmic reticulum | - | - | -
YIL099W ERAD sec Dsk2p Rad23p Uba1p complex | YIL099W_misf_G6 -> YIL099W_misfolding | cytoplasm | - | - | -
YIL099W_degradation_misfolding_c | YIL099W_misfolding -> YIL099W_subunit | cytoplasm | - | - | -
r_YIL099W_subunit_degradation | 686 H2O + 686 ATP + YIL099W_subunit -> 686 H+ + 686 phosphate + 22 L-glutamate + 8 L-methionine + 36 L-alanine + 25 L-glutamine + 686 ADP + 37 L-aspartate + 37 L-glycine + 16 L-arginine + 34 L-asparagine + 47 L-serine + 2 L-cysteine + 14 L-histidine + 37 L-isoleucine + 22 L-proline + 32 L-threonine + 13 L-tryptophan + 23 L-tyrosine + 50 L-leucine + 16 L-lysine + 28 L-phenylalanine + 30 L-valine | cytoplasm | - | - | -
YIL099W_s_COPII_normal_ERGL1A_sec_Sec12p_Sar1p_Sec23p_Sec24p_Erv29p_Bet1p_Bos1p_complex Pre budding complex forming for soluble proteins | H2O + GTP + YIL099W -> H+ + phosphate + GDP + YIL099W_COP_coated | endoplasmic reticulum | - | - | -
YIL099W Mature | YIL099W -> YIL099W_mature | Golgi | - | - | -
YIL111W folding into m | YIL111W_peptide -> YIL111W_folding | mitochondrion | - | - | -
YIL111W Misfolding | YIL111W_folding -> YIL111W_misfolding | mitochondrion | - | - | -
YIL111W Misfolding | YIL111W_misfolding -> YIL111W_subunit | mitochondrion | - | - | -
YIL124W ERAD misfold sec Kar2p complex | 7 H2O + 7 ATP + YIL124W -> 7 H+ + 7 phosphate + 7 ADP + YIL124W_misf | endoplasmic reticulum | - | - | -
YIL124W_ERAD2B | YIL124W_misf -> YIL124W_misf_G1 | endoplasmic reticulum | - | - | -
YIL124W_ER no real function3 | YIL124W_misf_G1 -> YIL124W_misf_G2 | endoplasmic reticulum | - | - | -
YIL124W_ER no real function4 | YIL124W_misf_G2 -> YIL124W_misf_G3 | endoplasmic reticulum | - | - | -
YIL124W_GPImisfoldII | YIL124W_misf_G3 -> YIL124W_misf_G4 | endoplasmic reticulum | - | - | -
YIL124W_Survaliancecplx formation of misfoled protein_Yos9p_Hrd3p_Hrd1p_Usa1p_Der1p | YIL124W_misf_G4 -> YIL124W_misf_G5 | endoplasmic reticulum | - | - | -
YIL124W_cycle_accumulation | YIL124W_misf -> YIL124W_misf2 | endoplasmic reticulum | - | - | -
YIL124W cycle accumulation sec acc kar2p complex | 70 H2O + 70 ATP + YIL124W_misf2 -> 70 H+ + 70 phosphate + 70 ADP + YIL124W_misfolding_acc | endoplasmic reticulum | - | - | -
YIL124W ERAD sec Dsk2p Rad23p Uba1p complex | YIL124W_misf_G6 -> YIL124W_misfolding | cytoplasm | - | - | -
YIL124W_degradation_misfolding_c | YIL124W_misfolding -> YIL124W_subunit | cytoplasm | - | - | -
r_YIL124W_subunit_degradation | 386 H2O + 386 ATP + YIL124W_subunit -> 386 H+ + 386 phosphate + 14 L-glutamate + 9 L-methionine + 29 L-alanine + 9 L-glutamine + 386 ADP + 16 L-aspartate + 20 L-glycine + 12 L-arginine + 16 L-asparagine + 19 L-serine + 4 L-cysteine + 3 L-histidine + 18 L-isoleucine + 15 L-proline + 13 L-threonine + L-tryptophan + 11 L-tyrosine + 25 L-leucine + 27 L-lysine + 17 L-phenylalanine + 20 L-valine | cytoplasm | - | - | -
YIL124W_s_COPII_normal_ERGL1A_sec_Sec12p_Sar1p_Sec23p_Sec24p_Erv29p_Bet1p_Bos1p_complex Pre budding complex forming for soluble proteins | H2O + GTP + YIL124W -> H+ + phosphate + GDP + YIL124W_COP_coated | endoplasmic reticulum | - | - | -
YIL124W Mature | YIL124W -> YIL124W_mature | Golgi | - | - | -
YIL124W_mature_GLER3_final demand | YIL124W_mature -> YIL124W_folding | endoplasmic reticulum | - | - | -
YIL125W folding into m | YIL125W_peptide -> YIL125W_folding | mitochondrion | - | - | -
YIL125W Misfolding | YIL125W_folding -> YIL125W_misfolding | mitochondrion | - | - | -
YIL125W Misfolding | YIL125W_misfolding -> YIL125W_subunit | mitochondrion | - | - | -
YIL134W folding into m | YIL134W_peptide -> YIL134W_folding | mitochondrion | - | - | -
YIL134W Misfolding | YIL134W_folding -> YIL134W_misfolding | mitochondrion | - | - | -
YIL134W Misfolding | YIL134W_misfolding -> YIL134W_subunit | mitochondrion | - | - | -
YIL155C folding into m | YIL155C_peptide -> YIL155C_folding | mitochondrion | - | - | -
YIL155C Misfolding | YIL155C_folding -> YIL155C_misfolding | mitochondrion | - | - | -
YIL155C Misfolding | YIL155C_misfolding -> YIL155C_subunit | mitochondrion | - | - | -
YIL160C folding into m | YIL160C_peptide -> YIL160C_folding | mitochondrion | - | - | -
YIL160C Misfolding | YIL160C_folding -> YIL160C_misfolding | mitochondrion | - | - | -
YIL160C Misfolding | YIL160C_misfolding -> YIL160C_subunit | mitochondrion | - | - | -
YIL162W_degradation_misfolding_c | YIL162W_misfolding -> YIL162W_subunit | cytoplasm | - | - | -
r_YIL162W_subunit_degradation | 666 H2O + 666 ATP + YIL162W_subunit -> 666 H+ + 666 phosphate + 30 L-glutamate + 11 L-methionine + 29 L-alanine + 18 L-glutamine + 666 ADP + 32 L-aspartate + 30 L-glycine + 13 L-arginine + 44 L-asparagine + 47 L-serine + 2 L-cysteine + 4 L-histidine + 18 L-isoleucine + 26 L-proline + 39 L-threonine + 16 L-tryptophan + 31 L-tyrosine + 34 L-leucine + 25 L-lysine + 36 L-phenylalanine + 29 L-valine | cytoplasm | - | - | -
YIL162W M8 GLNG Golgi N linked glycosylation I sec Och1p complex | 13 GDP-alpha-D-mannose + YIL162W_M8 -> 13 GDP + YIL162W_M8_GNG_G1 | Golgi | - | - | -
YIL162W M8 GLNG Golgi N linked glycosylation II sec MPOLI complex | 117 GDP-alpha-D-mannose + YIL162W_M8_GNG_G1 -> 117 GDP + YIL162W_M8_GNG_G2 | Golgi | - | - | -
YIL162W M8 GLNG Golgi N linked glycosylation III sec MPoLII complex | 390 GDP-alpha-D-mannose + YIL162W_M8_GNG_G2 -> 390 GDP + YIL162W_M8_GNG_G3 | Golgi | - | - | -
YIL162W M8 GLNG Golgi N linked glycosylation II sec Mnn1p Mnn2p Mnn5p complex | 13 GDP-alpha-D-mannose + YIL162W_M8_GNG_G3 -> 13 GDP + YIL162W_M8_GNG_G4 | Golgi | - | - | -
YIL162W_M8_GNG_G4 Mature | YIL162W_M8_GNG_G4 -> YIL162W_M8_GNG_G4_mature | Golgi | - | - | -
YIR028W ERAD misfold sec Kar2p complex | 16 H2O + 16 ATP + YIR028W -> 16 H+ + 16 phosphate + 16 ADP + YIR028W_misf | endoplasmic reticulum | - | - | -
YIR028W_ERAD2B | YIR028W_misf -> YIR028W_misf_G1 | endoplasmic reticulum | - | - | -
YIR028W_ER no real function3 | YIR028W_misf_G1 -> YIR028W_misf_G2 | endoplasmic reticulum | - | - | -
YIR028W_ER no real function4 | YIR028W_misf_G2 -> YIR028W_misf_G3 | endoplasmic reticulum | - | - | -
YIR028W_GPImisfoldII | YIR028W_misf_G3 -> YIR028W_misf_G4 | endoplasmic reticulum | - | - | -
YIR028W_Survaliancecplx formation of misfoled protein_Yos9p_Hrd3p_Hrd1p_Usa1p_Der1p | YIR028W_misf_G4 -> YIR028W_misf_G5 | endoplasmic reticulum | - | - | -
YIR028W_cycle_accumulation | YIR028W_misf -> YIR028W_misf2 | endoplasmic reticulum | - | - | -
YIR028W cycle accumulation sec acc kar2p complex | 160 H2O + 160 ATP + YIR028W_misf2 -> 160 H+ + 160 phosphate + 160 ADP + YIR028W_misfolding_acc | endoplasmic reticulum | - | - | -
YIR028W ERAD sec Dsk2p Rad23p Uba1p complex | YIR028W_misf_G6 -> YIR028W_misfolding | cytoplasm | - | - | -
YIR028W_degradation_misfolding_c | YIR028W_misfolding -> YIR028W_subunit | cytoplasm | - | - | -
r_YIR028W_subunit_degradation | 825 H2O + 825 ATP + YIR028W_subunit -> 825 H+ + 825 phosphate + 22 L-glutamate + 12 L-methionine + 54 L-alanine + 12 L-glutamine + 825 ADP + 23 L-aspartate + 42 L-glycine + 23 L-arginine + 36 L-asparagine + 44 L-serine + 14 L-cysteine + 8 L-histidine + 51 L-isoleucine + 28 L-proline + 32 L-threonine + 22 L-tryptophan + 29 L-tyrosine + 57 L-leucine + 25 L-lysine + 55 L-phenylalanine + 47 L-valine | cytoplasm | - | - | -
YIR028W_COPII_TransM_ERGL1B_sec_Sec12p_Sar1p_Sec23p_Sec24p_Bet1p_Bos1p_complex Pre budding complex forming for soluble proteins | H2O + GTP + YIR028W -> H+ + phosphate + GDP + YIR028W_COP_coated | endoplasmic reticulum | - | - | -
YIR028W Mature | YIR028W -> YIR028W_mature | Golgi | - | - | -
YIR037W_DSB_PDI_BIP_NEFS_complex Formation of folding complex with Kar2ATP and disulfide bond formation | 4.1 H2O + 4.1 ATP + YIR037W -> 4.1 H+ + 4.1 phosphate + 4.1 ADP + YIR037W_Kar2ATPcplx | endoplasmic reticulum | - | - | -
YIR037W DSB ERAD sec Dsk2p Rad23p Uba1p complex | YIR037W_DSB_misf_G6 -> YIR037W_misfolding | cytoplasm | - | - | -
YIR037W_degradation_misfolding_c | YIR037W_misfolding -> YIR037W_subunit | cytoplasm | - | - | -
r_YIR037W_subunit_degradation | 211 H2O + 211 ATP + YIR037W_subunit -> 211 H+ + 211 phosphate + 15 L-glutamate + 4 L-methionine + 4 L-alanine + 8 L-glutamine + 211 ADP + 7 L-aspartate + 14 L-glycine + 3 L-arginine + 6 L-asparagine + 10 L-serine + 3 L-cysteine + L-histidine + 8 L-isoleucine + 9 L-proline + 5 L-threonine + L-tryptophan + 8 L-tyrosine + 14 L-leucine + 21 L-lysine + 12 L-phenylalanine + 11 L-valine | cytoplasm | - | - | -
YIR037W_DSB Mature | YIR037W_DSB -> YIR037W_DSB_mature | Golgi | - | - | -
YIR038C ERAD misfold sec Kar2p complex | 6 H2O + 6 ATP + YIR038C -> 6 H+ + 6 phosphate + 6 ADP + YIR038C_misf | endoplasmic reticulum | - | - | -
YIR038C_ERAD2B | YIR038C_misf -> YIR038C_misf_G1 | endoplasmic reticulum | - | - | -
YIR038C_ER no real function3 | YIR038C_misf_G1 -> YIR038C_misf_G2 | endoplasmic reticulum | - | - | -
YIR038C_ER no real function4 | YIR038C_misf_G2 -> YIR038C_misf_G3 | endoplasmic reticulum | - | - | -
YIR038C_GPImisfoldII | YIR038C_misf_G3 -> YIR038C_misf_G4 | endoplasmic reticulum | - | - | -
YIR038C_Survaliancecplx formation of misfoled protein_Yos9p_Hrd3p_Hrd1p_Usa1p_Der1p | YIR038C_misf_G4 -> YIR038C_misf_G5 | endoplasmic reticulum | - | - | -
YIR038C_cycle_accumulation | YIR038C_misf -> YIR038C_misf2 | endoplasmic reticulum | - | - | -
YIR038C cycle accumulation sec acc kar2p complex | 60 H2O + 60 ATP + YIR038C_misf2 -> 60 H+ + 60 phosphate + 60 ADP + YIR038C_misfolding_acc | endoplasmic reticulum | - | - | -
YIR038C ERAD sec Dsk2p Rad23p Uba1p complex | YIR038C_misf_G6 -> YIR038C_misfolding | cytoplasm | - | - | -
YIR038C_degradation_misfolding_c | YIR038C_misfolding -> YIR038C_subunit | cytoplasm | - | - | -
r_YIR038C_subunit_degradation | 304 H2O + 304 ATP + YIR038C_subunit -> 304 H+ + 304 phosphate + 17 L-glutamate + 7 L-methionine + 18 L-alanine + 8 L-glutamine + 304 ADP + 14 L-aspartate + 11 L-glycine + 9 L-arginine + 7 L-asparagine + 21 L-serine + 7 L-histidine + 16 L-isoleucine + 13 L-proline + 3 L-threonine + 3 L-tryptophan + 11 L-tyrosine + 26 L-leucine + 19 L-lysine + 14 L-phenylalanine + 11 L-valine | cytoplasm | - | - | -
YIR038C_s_COPII_normal_ERGL1A_sec_Sec12p_Sar1p_Sec23p_Sec24p_Erv29p_Bet1p_Bos1p_complex Pre budding complex forming for soluble proteins | H2O + GTP + YIR038C -> H+ + phosphate + GDP + YIR038C_COP_coated | endoplasmic reticulum | - | - | -
YIR038C Mature | YIR038C -> YIR038C_mature | Golgi | - | - | -
YJL003W folding into m | YJL003W_peptide -> YJL003W_folding | mitochondrion | - | - | -
YJL003W Misfolding | YJL003W_folding -> YJL003W_misfolding | mitochondrion | - | - | -
YJL003W Misfolding | YJL003W_misfolding -> YJL003W_subunit | mitochondrion | - | - | -
YJL026W folding into n | YJL026W_peptide -> YJL026W_folding | nucleus | - | - | -
YJL026W Misfolding | YJL026W_folding -> YJL026W_misfolding | nucleus | - | - | -
YJL026W Misfolding | YJL026W_misfolding -> YJL026W_subunit | nucleus | - | - | -
YJL045W folding into m | YJL045W_peptide -> YJL045W_folding | mitochondrion | - | - | -
YJL045W Misfolding | YJL045W_folding -> YJL045W_misfolding | mitochondrion | - | - | -
YJL045W Misfolding | YJL045W_misfolding -> YJL045W_subunit | mitochondrion | - | - | -
YJL046W folding into m | YJL046W_peptide -> YJL046W_folding | mitochondrion | - | - | -
YJL046W Misfolding | YJL046W_folding -> YJL046W_misfolding | mitochondrion | - | - | -
YJL046W Misfolding | YJL046W_misfolding -> YJL046W_subunit | mitochondrion | - | - | -
YJL062W_GPI_the luminal part of the protein is attached to a GPI anchor via a phosphoethanolaminethe luminal part of the protein is attached to a GPI anchor via a phosphoethanolamine_GPIR_complex | 6-O-2-O-((2-aminoethyl)phosphoryl)-alpha-D-mannosyl-(1-2)-{alpha-D-mannosyl-2-O-((2-aminoethyl)phosphoryl)-(1-2)-alpha-D-mannosyl-(1-6)-2-O-((2-aminoethyl)phosphoryl)-alpha-D-mannosyl-(1-4)-alpha-D-glucosaminyl}-O-acyl-1-phosphatidyl-1D-myo-inositol + YJL062W -> H2O + YJL062W_GPI_G1 | endoplasmic reticulum | - | - | -
YJL062W_GPI_removal of the unsaturated acyl chain at the sn-2 position of diacylglycerol to form lyso-GPI_Per1p | H2O + YJL062W_GPI_G2 -> oleate + YJL062W_GPI_G3 | endoplasmic reticulum | - | - | -